Path2Models BMID000000141952: genome-scale metabolic model of Haemophilus influenzae F3047
Generated automatically from KEGG and MetaCyc with the SuBliMinaL Toolbox for the Path2Models project (PMID 24180668). The file also holds 1126 placeholder transport steps without genes, one for each metabolite, which are not listed.

The model has 1128 reactions, 2195 metabolites and 889 genes. Metabolites by compartment: intracellular 1082, extracellular 1080, biomass 33.
The model assigns no subsystems; reactions are grouped by the KEGG pathway of their KEGG reaction, so a group may be only a fragment of its pathway. Arrows are two-way because the pipeline did not curate directions.

Subsystems (reactions, genes):
- Reactions with no subsystem: 362, 255
- Purine metabolism: 87, 95
- Pyrimidine metabolism: 76, 58
- Fatty acid biosynthesis: 43, 13
- Pyruvate metabolism: 33, 47
- Glycolysis / Gluconeogenesis: 31, 43
- Amino sugar and nucleotide sugar metabolism: 30, 34
- Phenylalanine, tyrosine and tryptophan biosynthesis: 29, 30
- Cysteine and methionine metabolism: 28, 32
- Folate biosynthesis: 27, 26
- Glycine, serine and threonine metabolism: 26, 39
- Alanine, aspartate and glutamate metabolism: 24, 25
- One carbon pool by folate: 24, 21
- Valine, leucine and isoleucine biosynthesis: 24, 20
- Methane metabolism: 23, 37
- Glycerophospholipid metabolism: 23, 29
- Citrate cycle (TCA cycle): 22, 26
- Aminoacyl-tRNA biosynthesis: 22, 46
- Pentose phosphate pathway: 21, 32
- Lipopolysaccharide biosynthesis: 21, 31
- Arginine and proline metabolism: 20, 25
- Carbon fixation in photosynthetic organisms: 19, 31
- Vitamin B6 metabolism: 19, 10
- Carbon fixation pathways in prokaryotes: 18, 36
- Biotin metabolism: 18, 16
- Glyoxylate and dicarboxylate metabolism: 17, 18
- Nitrogen metabolism: 17, 9
- Fructose and mannose metabolism: 15, 23
- Pantothenate and CoA biosynthesis: 15, 22
- Terpenoid backbone biosynthesis: 15, 20
- Lysine biosynthesis: 14, 19
- Peptidoglycan biosynthesis: 13, 18
- Histidine metabolism: 11, 20
- Riboflavin metabolism: 11, 13
- Valine, leucine and isoleucine degradation: 10, 8
- Galactose metabolism: 10, 9
- Ubiquinone and other terpenoid-quinone biosynthesis: 10, 16
- Thiamine metabolism: 10, 13
- Nicotinate and nicotinamide metabolism: 9, 13
- Starch and sucrose metabolism: 8, 8
- Selenocompound metabolism: 8, 9
- Propanoate metabolism: 7, 12
- Porphyrin and chlorophyll metabolism: 7, 9
- Glutathione metabolism: 6, 11
- Biosynthesis of unsaturated fatty acids: 6, 7
- D-Glutamine and D-glutamate metabolism: 6, 9
- Sulfur metabolism: 6, 7
- Lysine degradation: 6, 3
- Inositol phosphate metabolism: 5, 5
- Glycerolipid metabolism: 5, 8
- C5-Branched dibasic acid metabolism: 5, 10
- Phenylalanine metabolism: 5, 2
- Butanoate metabolism: 4, 14
- Taurine and hypotaurine metabolism: 4, 7
- Streptomycin biosynthesis: 4, 5
- Lipoic acid metabolism: 4, 2
- Cyanoamino acid metabolism: 3, 4
- Glucosinolate biosynthesis: 3, 3
- Tyrosine metabolism: 3, 2
- Pentose and glucuronate interconversions: 2, 4
- Tryptophan metabolism: 2, 2
- Novobiocin biosynthesis: 2, 3
- Tropane, piperidine and pyridine alkaloid biosynthesis: 2, 2
- Isoquinoline alkaloid biosynthesis: 2, 2
- D-Alanine metabolism: 2, 4
- Polyketide sugar unit biosynthesis: 2, 3
- Biosynthesis of siderophore group nonribosomal peptides: 1, 2
- Atrazine degradation: 1, 6
- Benzoxazinoid biosynthesis: 1, 2
- Biosynthesis of vancomycin group antibiotics: 1, 2
- Tetracycline biosynthesis: 1, 4
- Aflatoxin biosynthesis: 1, 4
- Fatty acid elongation: 1, 3
- Fatty acid degradation: 1, 2
- Zeatin biosynthesis: 1, 1
- Biosynthesis of ansamycins: 1, 1
- Aminobenzoate degradation: 1, 1
- Phosphonate and phosphinate metabolism: 1, 1
- Toluene degradation: 1, 1
- Benzoate degradation: 1, 0
- Dioxin degradation: 1, 0
- Xylene degradation: 1, 0

Biomass reaction BIOMASS_REACTION: glycine + L-tyrosine zwitterion + L-aspartate(1-) + L-lysinium(1+) + L-threonine zwitterion + L-isoleucine zwitterion + L-leucine zwitterion + L-valine zwitterion + L-argininium(1+) + L-asparagine zwitterion + glutamate(1-) + L-glutamine zwitterion + L-proline + L-histidine zwitterion + L-alanine zwitterion + L-serine + L-cysteine zwitterion + L-methionine zwitterion + L-phenylalanine + L-tryptophan zwitterion + AMP + GMP(3-) + CMP + UMP(2-) + dAMP + dGMP(2-) + dCMP(2-) + dTMP + glycogen + ATP => ADP + phosphate + biomass